One subsystem of model_iCHO2291 (LewisLabUCSD/iCHO3K), a genome-scale metabolic model of an organism or community that the file does not name: 22 reactions and 18 genes.

1. carbamoyl-phosphate synthase (glutamine-hydrolysing), EC 6.3.5.5
   H2O + 2 ATP(4-) + Bicarbonate + L-glutamine → 2 H+ + 2 ADP(3-) + phosphate + L-glutamate(1-) + Carbamoyl phosphate  (cytosol)
   Genes: 100689232

2. aspartate carbamoyltransferase (reversible), EC 2.1.3.2
   L-aspartate(1-) + Carbamoyl phosphate ⇌ H+ + phosphate + N-Carbamoyl-L-aspartate  (cytosol)
   Genes: 100689232

3. dihydroorotase, EC 3.5.2.3
   H2O + (S)-dihydroorotate; (S)-4,5-dihydroorotate ⇌ H+ + N-Carbamoyl-L-aspartate  (cytosol)
   Genes: 100689232

4. CTP synthase (glutamine), EC 6.3.4.2
   H2O + ATP(4-) + L-glutamine + UTP → 2 H+ + ADP(3-) + phosphate + L-glutamate(1-) + CTP  (cytosol)
   Genes: (100758964) or (100689101)

5. dihydoorotic acid dehydrogenase (quinone10), EC 1.3.98.1
   ubiquinone-10 [mitochondrion] + (S)-dihydroorotate; (S)-4,5-dihydroorotate [cytosol] → Ubiquinol-10 [mitochondrion] + Orotate [cytosol]
   Genes: 100756632

6. orotate phosphoribosyltransferase, EC 2.4.2.10
   Diphosphate(3-) + Orotidine 5'-phosphate ⇌ 5-Phospho-alpha-D-ribose 1-diphosphate + Orotate  (cytosol)
   Genes: 100756786

7. glutamine phosphoribosyldiphosphate amidotransferase, EC 2.4.2.14
   H2O + 5-Phospho-alpha-D-ribose 1-diphosphate + L-glutamine → L-glutamate(1-) + Diphosphate(3-) + 5-Phospho-beta-D-ribosylamine  (cytosol)
   Genes: 100760149

8. phosphoribosylglycinamide synthase, EC 6.3.4.13
   ATP(4-) + Glycine + 5-Phospho-beta-D-ribosylamine → H+ + ADP(3-) + phosphate + N1-(5-Phospho-D-ribosyl)glycinamide  (cytosol)
   Genes: 100689446

9. orotidine-5'-phosphate decarboxylase, EC 4.1.1.23
   H+ + Orotidine 5'-phosphate → CO2 + UMP(2-)  (cytosol)
   Genes: 100756786

10. phosphoribosylformylglycinamidine synthase, EC 6.3.5.3
   H2O + ATP(4-) + L-glutamine + N2-Formyl-N1-(5-phospho-D-ribosyl)glycinamide → H+ + ADP(3-) + phosphate + L-glutamate(1-) + 2-(Formamido)-N1-(5-phospho-D-ribosyl)acetamidine  (cytosol)
   Genes: 100760956

11. 2-(Formamido)-N1-(5-phosphoribosyl)acetamidine cyclo-ligase (ADP-forming) Purine metabolism EC:6.3.3.1
   ATP(4-) + 2-(Formamido)-N1-(5-phospho-D-ribosyl)acetamidine → 2 H+ + ADP(3-) + phosphate + 5-amino-1-(5-phospho-D-ribosyl)imidazole  (cytosol)
   Genes: 100689446

12. phosphoribosylaminoimidazole carboxylase, EC 4.1.1.21
   CO2 + 5-amino-1-(5-phospho-D-ribosyl)imidazole ⇌ H+ + 5-amino-1-(5-phospho-D-ribosyl)imidazole-4-carboxylate  (cytosol)
   Genes: 100758991

13. phosphoribosylaminoimidazolesuccinocarboxamide synthase, EC 6.3.2.6
   ATP(4-) + L-aspartate(1-) + 5-amino-1-(5-phospho-D-ribosyl)imidazole-4-carboxylate → H+ + ADP(3-) + phosphate + (S)-2-[5-Amino-1-(5-phospho-D-ribosyl)imidazole-4-carboxamido]succinate  (cytosol)
   Genes: 100758991

14. adenylosuccinate lyase, EC 4.3.2.2
   (S)-2-[5-Amino-1-(5-phospho-D-ribosyl)imidazole-4-carboxamido]succinate → Fumarate + 5-Amino-1-(5-Phospho-D-ribosyl)imidazole-4-carboxamide  (cytosol)
   Genes: 100689060

15. phosphoribosylaminoimidazolecarboxamide formyltransferase, EC 2.1.2.3
   10-Formyltetrahydrofolate + 5-Amino-1-(5-Phospho-D-ribosyl)imidazole-4-carboxamide ⇌ 5,6,7,8-Tetrahydrofolate + 5-Formamido-1-(5-phospho-D-ribosyl)imidazole-4-carboxamide  (cytosol)
   Genes: 100750895

16. IMP cyclohydrolase, EC 3.5.4.10
   5-Formamido-1-(5-phospho-D-ribosyl)imidazole-4-carboxamide → H2O + IMP  (cytosol)
   Genes: 100750895

17. adenylosuccinate synthase, EC 6.3.4.4
   L-aspartate(1-) + GTP + IMP → 2 H+ + phosphate + GDP + N6-(1,2-Dicarboxyethyl)-AMP  (cytosol)
   Genes: (100767083) or (100751825)

18. adenylosuccinate lyase, EC 4.3.2.2
   N6-(1,2-Dicarboxyethyl)-AMP → AMP(2-) + Fumarate  (cytosol)
   Genes: 100689060

19. IMP dehydrogenase, EC 1.1.1.205
   H2O + NAD(1-) + IMP → H+ + NADH(2-) + Xanthosine 5'-phosphate  (cytosol)
   Genes: (100760550) or (100689398)

20. GMP synthase, EC 6.3.5.2
   H2O + ATP(4-) + L-glutamine + Xanthosine 5'-phosphate → 2 H+ + L-glutamate(1-) + AMP(2-) + Diphosphate(3-) + GMP(3-)  (cytosol)
   Genes: 100756126

21. GMP reductase, EC 1.7.1.7
   2 H+ + NADPH(-4) + GMP(3-) → Ammonium + NADP(-3) + IMP  (cytosol)
   Genes: (100758075) or (100765304)

22. CTP synthase (NH4), EC 6.3.4.2
   H2O + Ammonium + ATP(4-) + UTP → 2 H+ + ADP(3-) + phosphate + CTP  (cytosol)
   Genes: (100758964) or (100689101)

Subsystem: NUCLEOTIDE BIOSYNTHESIS